A KEGG organism pathway
Organism: Campylobacter fetus subsp. fetus 82-40 (Prokaryotes > Bacteria > Campylobacterota > Campylobacter)
Genes are placed on KEGG's reference pathway by orthology. The organism may not use every step.

Reaction sequence 1
Step 1: Acetyl-CoA <=> Acetyl phosphate. Acetyl-CoA + Orthophosphate <=> CoA + Acetyl phosphate (R00230, EC 2.3.1.8). Catalysed by phosphate acetyltransferase: CFF8240_0813.
Step 2: Acetyl phosphate <=> Acetate. ATP + Acetate <=> ADP + Acetyl phosphate (R00315, EC 2.7.2.1). Catalysed by acetate kinase: ackA (CFF8240_0812).

Reaction sequence 2 (genes listed for only part of it)
Step 1: Acetyl-CoA => Pyruvate. 2 Reduced ferredoxin + Acetyl-CoA + CO2 + 2 H+ <=> 2 Oxidized ferredoxin + Pyruvate + CoA (R01196, EC 1.2.7.1, 1.2.7.11). Catalysed by 2-oxoglutarate/2-oxoacid ferredoxin oxidoreductase subunit alpha: CFF8240_0908; 2-oxoglutarate/2-oxoacid ferredoxin oxidoreductase subunit beta: CFF8240_0907; pyruvate-ferredoxin/flavodoxin oxidoreductase: nifJ (CFF8240_0392). Alternatively: Pyruvate + CoA + Oxidized flavodoxin <=> Acetyl-CoA + CO2 + Reduced flavodoxin (R10866, EC 1.2.8.1). Catalysed by pyruvate-ferredoxin/flavodoxin oxidoreductase: nifJ.
Step 2: Pyruvate => Phosphoenolpyruvate. Reaction R00199 or R00206. No gene is listed for this step.
Step 3: Phosphoenolpyruvate => Oxaloacetate. Reaction R00345. No gene is listed for this step.
  Alternative to steps 2-3: Pyruvate => Oxaloacetate. ATP + Pyruvate + HCO3- <=> ADP + Orthophosphate + Oxaloacetate (R00344, EC 6.4.1.1). Catalysed by pyruvate carboxylase subunit A: CFF8240_0676; pyruvate carboxylase subunit B: CFF8240_1293.
Step 4: Oxaloacetate => (S)-Malate. (S)-Malate + NAD+ <=> Oxaloacetate + NADH + H+ (R00342, EC 1.1.1.37). Catalysed by malate dehydrogenase: CFF8240_0912.
Step 5: (S)-Malate <=> Fumarate. (S)-Malate <=> Fumarate + H2O (R01082, EC 4.2.1.2). Catalysed by fumarate hydratase, class II: fumC (CFF8240_0965).
Step 6: Fumarate <=> Succinate. Quinone + Succinate <=> Hydroquinone + Fumarate (R02164, EC 1.3.5.1). Catalysed by succinate dehydrogenase flavoprotein subunit: CFF8240_0415; succinate dehydrogenase iron-sulfur subunit: CFF8240_0414; succinate dehydrogenase subunit C: CFF8240_0416.
Step 7: Succinate => Succinyl-CoA. ATP + Succinate + CoA <=> ADP + Orthophosphate + Succinyl-CoA (R00405, EC 6.2.1.5). Catalysed by succinyl-CoA synthetase alpha subunit: sucD (CFF8240_0910); succinyl-CoA synthetase beta subunit: CFF8240_0911.
Step 8: Succinyl-CoA => 2-Oxoglutarate. 2 Reduced ferredoxin + Succinyl-CoA + CO2 + 2 H+ <=> 2 Oxidized ferredoxin + 2-Oxoglutarate + CoA (R01197, EC 1.2.7.11, 1.2.7.3). Catalysed by 2-oxoglutarate/2-oxoacid ferredoxin oxidoreductase subunit alpha: CFF8240_0908; 2-oxoglutarate/2-oxoacid ferredoxin oxidoreductase subunit beta: CFF8240_0907; 2-oxoglutarate ferredoxin oxidoreductase subunit delta: CFF8240_0909; 2-oxoglutarate ferredoxin oxidoreductase subunit gamma: CFF8240_0906.
Step 9: 2-Oxoglutarate => Isocitrate. Isocitrate + NADP+ <=> 2-Oxoglutarate + CO2 + NADPH + H+ (R00267, EC 1.1.1.42). Catalysed by isocitrate dehydrogenase: CFF8240_0913.
Step 10: Isocitrate => cis-Aconitate. Isocitrate <=> cis-Aconitate + H2O (R01900, EC 4.2.1.3). Catalysed by aconitate hydratase 2 / 2-methylisocitrate dehydratase: acnB (CFF8240_0997).
Step 11: cis-Aconitate => Citrate. Citrate <=> cis-Aconitate + H2O (R01325, EC 4.2.1.3). Catalysed by aconitate hydratase 2 / 2-methylisocitrate dehydratase: acnB.
Step 12: Citrate => (3S)-Citryl-CoA. Reaction R01322. No gene is listed for this step.
Step 13: (3S)-Citryl-CoA => Oxaloacetate + Acetyl-CoA. Reaction R00354. No gene is listed for this step.

Further reactions
  Acetyl-CoA => Malonyl-CoA. ATP + Acetyl-CoA + HCO3- <=> ADP + Orthophosphate + Malonyl-CoA (R00742, EC 6.4.1.2). Catalysed by acetyl-CoA carboxylase, biotin carboxylase subunit: accC (CFF8240_1564); acetyl-CoA carboxylase carboxyl transferase subunit alpha: accA (CFF8240_1364); acetyl-CoA carboxylase carboxyl transferase subunit beta: accD (CFF8240_0251); acetyl-CoA carboxylase biotin carboxyl carrier protein: accB (CFF8240_1565).
  10-Formyltetrahydrofolate => 5,10-Methenyltetrahydrofolate. 5,10-Methenyltetrahydrofolate + H2O <=> 10-Formyltetrahydrofolate + H+ (R01655, EC 3.5.4.9). Catalysed by methylenetetrahydrofolate dehydrogenase (NADP+) / methenyltetrahydrofolate cyclohydrolase: CFF8240_1174.
  5,10-Methenyltetrahydrofolate => 5,10-Methylenetetrahydrofolate. 5,10-Methylenetetrahydrofolate + NADP+ <=> 5,10-Methenyltetrahydrofolate + NADPH (R01220, EC 1.5.1.5). Catalysed by methylenetetrahydrofolate dehydrogenase (NADP+) / methenyltetrahydrofolate cyclohydrolase: CFF8240_1174.

This pathway is Carbon fixation pathways in prokaryotes - Campylobacter fetus subsp. fetus 82-40.
KEGG pathway cff00720
Class: Metabolism > Energy metabolism

Modules complete in this genome
  Phosphate acetyltransferase-acetate kinase pathway, acetyl-CoA => acetate (M00579)
